One subsystem of Recon205_20150128 (opencobra/cobratoolbox), a genome-scale metabolic model of Homo sapiens: 12 reactions.

1. binding of betaglucans with glycocholate in the intestinal lumen, reducing serum cholsterol levels.
   glycocholate + beta-glucans => beta glucan-glycocholate complex  (extracellular space)
   Evidence: PMID 17251929, 18302966
   Note: oxidized beta glucan forms binds the bile acids more effectively. beta glucan binds bile acids and leads to enhanced excretion, there by the 7-alpha hydroxylase pathway is activated laeding to increased cholesterol catabolism for synthesis of more bile acids (regulates cholesterol metabolism). however the decreased serum cholesterol levels are brought about by many other cumulative effects (water unstirred action of dieatary fibres, glycemic role etc) (PMID: 18302966, Gunness P, Gidley MJ. (2010). Food & Function 1: 149-55).

2. binding of betaglucans with taurocholate in the intestinal lumen, reducing serum cholsterol levels.
   taurocholate + beta-glucans => beta glucan-taurocholic acid complex  (extracellular space)
   Evidence: PMID 17251929, 18302966
   Note: oxidized beta glucan forms binds the bile acids more effectively. beta glucan binds bile acids and leads to enhanced excretion, there by the 7-alpha hydroxylase pathway is activated laeding to increased cholesterol catabolism for synthesis of more bile acids (regulates cholesterol metabolism). however the decreased serum cholesterol levels are brought about by many other cumulative effects (water unstirred action of dieatary fibres, glycemic role etc) (PMID: 18302966, Gunness P, Gidley MJ. (2010). Food & Function 1: 149-55).

3. binding of betaglucans with taurodeoxycholate in the intestinal lumen, reducing serum cholsterol levels.
   beta-glucans + Taurodeoxycholic acid => beta glucan-taurodeoxycholic acid complex  (extracellular space)
   Evidence: PMID 17251929, 18302966
   Note: oxidized beta glucan forms binds the bile acids more effectively. beta glucan binds bile acids and leads to enhanced excretion, there by the 7-alpha hydroxylase pathway is activated laeding to increased cholesterol catabolism for synthesis of more bile acids (regulates cholesterol metabolism). however the decreased serum cholesterol levels are brought about by many other cumulative effects (water unstirred action of dieatary fibres, glycemic role etc) (PMID: 18302966, Gunness P, Gidley MJ. (2010). Food & Function 1: 149-55).

4. binding of guar gums with deoxyxholic acid in the intestinal lumen, reducing serum cholsterol levels.
   gums + deoxycholic acid => guar gum-deoxyxholic acid complex  (extracellular space)
   Evidence: PMID 21611850, 7825524, 18302966
   Note: guar gum binds bile acids and leads to enhanced excretion, there by the 7-alpha hydroxylase pathway is activated laeding to increased cholesterol catabolism for synthesis of more bile acids (regulates cholesterol metabolism). however the decreased serum cholesterol levels are brought about by many other cumulative effects (water unstirred action of dieatary fibres, glycemic role etc) (PMID: 18302966, Gunness P, Gidley MJ. (2010). Food & Function 1: 149-55).

5. Binding of guar gums with glycocholate in the intestinal lumen, reducing serum cholsterol levels.
   glycocholate + gums => guar gum-glycocholate complex  (extracellular space)
   Evidence: PMID 21611850, 7825524, 18302966
   Note: guar gum binds bile acids and leads to enhanced excretion, there by the 7-alpha hydroxylase pathway is activated laeding to increased cholesterol catabolism for synthesis of more bile acids (regulates cholesterol metabolism). however the decreased serum cholesterol levels are brought about by many other cumulative effects (water unstirred action of dieatary fibres, glycemic role etc) (PMID: 18302966, Gunness P, Gidley MJ. (2010). Food & Function 1: 149-55).

6. Binding of guar gums with taurocholate in the intestinal lumen, reducing serum cholsterol levels.
   taurocholate + gums => guar gum-taurocholic acid complex  (extracellular space)
   Evidence: PMID 21611850, 7825524, 18302966
   Note: guar gum binds bile acids and leads to enhanced excretion, there by the 7-alpha hydroxylase pathway is activated laeding to increased cholesterol catabolism for synthesis of more bile acids (regulates cholesterol metabolism). however the decreased serum cholesterol levels are brought about by many other cumulative effects (water unstirred action of dieatary fibres, glycemic role etc) (PMID: 18302966, Gunness P, Gidley MJ. (2010). Food & Function 1: 149-55).

7. binding of pectins with deoxycholic acid in the intestinal lumen, reducing serum cholsterol levels.
   H+ + deoxycholic acid + pectins => pectin-deoxycholic acid complex  (extracellular space)
   Evidence: PMID 16925468, 12537466, 9808647, 18302966
   Note: pectin binds bile acids and leads to enhanced excretion, there by the 7-alpha hydroxylase pathway is activated laeding to increased cholesterol catabolism for synthesis of more bile acids (regulates cholesterol metabolism). however the decreased serum cholesterol levels are brought about by many other cumulative effects (water unstirred action of dieatary fibres, glycemic role etc) (PMID: 18302966, Gunness P, Gidley MJ. (2010). Food & Function 1: 149-55). pectin also binds more effeciently cholic acid.  one proton added to reactants for elemental balancing.

8. binding of pectins with glycocholate in the intestinal lumen, reducing serum cholsterol levels.
   H+ + glycocholate + pectins => pectin-glycocholate complex  (extracellular space)
   Evidence: PMID 16925468, 12537466, 9808647, 18302966
   Note: pectin binds bile acids and leads to enhanced excretion, there by the 7-alpha hydroxylase pathway is activated laeding to increased cholesterol catabolism for synthesis of more bile acids (regulates cholesterol metabolism). however the decreased serum cholesterol levels are brought about by many other cumulative effects (water unstirred action of dieatary fibres, glycemic role etc) (PMID: 18302966, Gunness P, Gidley MJ. (2010). Food & Function 1: 149-55). pectin also binds more effeciently cholic acid. one proton added to reactants for elemental balancing.

9. Binding of pectins with taurocholate in the intestinal lumen, reducing serum cholsterol levels.
   H+ + taurocholate + pectins => pectin-taurocholic acid complex  (extracellular space)
   Evidence: PMID 16925468, 12537466, 9808647, 18302966
   Note: pectin binds bile acids and leads to enhanced excretion, there by the 7-alpha hydroxylase pathway is activated laeding to increased cholesterol catabolism for synthesis of more bile acids (regulates cholesterol metabolism). however the decreased serum cholesterol levels are brought about by many other cumulative effects (water unstirred action of dieatary fibres, glycemic role etc) (PMID: 18302966, Gunness P, Gidley MJ. (2010). Food & Function 1: 149-55). pectin also binds more effeciently cholic acid. one proton added to reactants for elemental balancing.

10. binding of psyllium with glycocholate in the intestinal lumen, reducing serum cholsterol levels.
   glycocholate + psyllium => psillium-glycocholic acid complex  (extracellular space)
   Evidence: PMID 18302966
   Note: psyllium consists of two parts- arabinoxylan, which is a hemi-cellulose and beta-sitosterol. Psyllium binds bile acids and leads to enhanced excretion, there by the 7-alpha hydroxylase pathway is activated laeding to increased cholesterol catabolism for synthesis of more bile acids (regulates cholesterol metabolism). however the decreased serum cholesterol levels are brought about by many other cumulative effects (water unstirred action of dieatary fibres, glycemic role etc) (PMID: 18302966, Gunness P, Gidley MJ. (2010). Food & Function 1: 149-55).

11. binding of psyllium with taurocholate in the intestinal lumen, reducing serum cholsterol levels.
   taurocholate + psyllium => psyllium-taurocholic acid complex  (extracellular space)
   Evidence: PMID 18302966
   Note: psyllium consists of two parts- arabinoxylan, which is a hemi-cellulose and beta-sitosterol. Psyllium binds bile acids and leads to enhanced excretion, there by the 7-alpha hydroxylase pathway is activated laeding to increased cholesterol catabolism for synthesis of more bile acids (regulates cholesterol metabolism). however the decreased serum cholesterol levels are brought about by many other cumulative effects (water unstirred action of dieatary fibres, glycemic role etc) (PMID: 18302966, Gunness P, Gidley MJ. (2010). Food & Function 1: 149-55).

12. binding of psyllium with taurodeoxycholate in the intestinal lumen, reducing serum cholsterol levels.
   Taurodeoxycholic acid + psyllium => psyllium-taurodeoxycholic acid complex  (extracellular space)
   Evidence: PMID 18302966
   Note: psyllium consists of two parts- arabinoxylan, which is a hemi-cellulose and beta-sitosterol. Psyllium binds bile acids and leads to enhanced excretion, there by the 7-alpha hydroxylase pathway is activated laeding to increased cholesterol catabolism for synthesis of more bile acids (regulates cholesterol metabolism). however the decreased serum cholesterol levels are brought about by many other cumulative effects (water unstirred action of dieatary fibres, glycemic role etc) (PMID: 18302966, Gunness P, Gidley MJ. (2010). Food & Function 1: 149-55). Deoxycholic acid is a secondary bile salt for

Subsystem: Dietary fiber binding